iTO977 (Fxe/biomodels): NAD biosynthesis
Organism: Saccharomyces cerevisiae S288C
12 reactions and 8 genes.

1. Aspartate oxidase, EC 1.4.3.-
   L-aspartate_C4H7NO4 [cytoplasm] + FAD_C27H33N9O15P2 [mitochondrion] -> FADH2_C27H35N9O15P2 [mitochondrion] + iminoaspartate_C4H5NO4 [cytoplasm]

2. Quinolate synthase, EC 1.4.3.16
   glycerone phosphate_C3H7O6P + iminoaspartate_C4H5NO4 -> phosphate_H3O4P + quinolinate_C7H5NO4  (cytoplasm)

3. Purine-nucleoside phosphorylase, EC 2.4.2.1
   phosphate_H3O4P + guanosine_C10H13N5O5 <-> guanine_C5H5N5O + alpha-D-ribose 1-phosphate_C5H11O8P  (cytoplasm)

4. Purine-nucleoside phosphorylase, EC 2.4.2.1
   phosphate_H3O4P + adenosine_C10H13N5O4 <-> alpha-D-ribose 1-phosphate_C5H11O8P + adenine_C5H5N5  (cytoplasm)

5. Nicotinate-nucleotide pyrophosphorylase [carboxylating], EC 2.4.2.19
   5-phospho-alpha-D-ribose 1-diphosphate_C5H13O14P3 + quinolinate_C7H5NO4 -> nicotinate D-ribonucleotide_C11H14NO9P + diphosphate_H4O7P2 + CO2_CO2  (cytoplasm)
   Genes: BNA6

6. Nicotinamide-nucleotide adenylyltransferase 1, EC 2.7.7.1
   nicotinate D-ribonucleotide_C11H14NO9P + ATP_C10H16N5O13P3 -> diphosphate_H4O7P2 + deamido-NAD(+)_C21H26N6O15P2  (cytoplasm)
   Genes: NMA1

7. Glutamine-dependent NAD(+) synthetase, EC 6.3.5.1
   deamido-NAD(+)_C21H26N6O15P2 + ATP_C10H16N5O13P3 + NH3_H3N -> NAD(+)_C21H27N7O14P2 + diphosphate_H4O7P2 + AMP_C10H14N5O7P  (cytoplasm)
   Genes: QNS1

8. NADH kinase POS5, mitochondrial, EC 2.7.1.86
   NAD(+)_C21H27N7O14P2 + ATP_C10H16N5O13P3 -> NADP(+)_C21H28N7O17P3 + ADP_C10H15N5O10P2  (cytoplasm)
   Genes: (YEF1 or UTR1) or POS5

9. NADP phosphatase, EC 3.1.2.-
   NADP(+)_C21H28N7O17P3 -> NAD(+)_C21H27N7O14P2 + phosphate_H3O4P  (cytoplasm)

10. NAD+ nucleosidase, EC 3.2.2.5
   NAD(+)_C21H27N7O14P2 -> nicotinamide_C6H6N2O + 5-deoxy-D-ribofuranos-5-yl-ADP_C15H23N5O14P2  (cytoplasm)

11. Nicotinamidase, EC 3.5.1.19
   nicotinamide_C6H6N2O <-> nicotinate_C6H5NO2 + NH3_H3N  (cytoplasm)
   Genes: PNC1

12. Nicotinate phosphoribosyltransferase, EC 2.4.2.11
   nicotinate_C6H5NO2 + 5-phospho-alpha-D-ribose 1-diphosphate_C5H13O14P3 -> nicotinate D-ribonucleotide_C11H14NO9P + diphosphate_H4O7P2  (cytoplasm)
   Genes: NPT1

Genes: PNC1, YEF1, UTR1, POS5, BNA6, NPT1, NMA1, QNS1